A KEGG organism pathway
Organism: Rickettsia rickettsii Sheila Smith (Prokaryotes > Bacteria > Alphaproteobacteria > Rickettsia)
The steps and any description are KEGG's general ones. This genome's genes are matched to them by orthology.

[Reactions]
L-Tyrosine => L-Tyrosyl-tRNA(Tyr). ATP + L-Tyrosine + tRNA(Tyr) <=> AMP + Diphosphate + L-Tyrosyl-tRNA(Tyr) (R02918, EC 6.1.1.1). Catalysed by tyrosyl-tRNA synthetase: A1G_04630.
L-Alanine => L-Alanyl-tRNA. ATP + L-Alanine + tRNA(Ala) <=> AMP + Diphosphate + L-Alanyl-tRNA (R03038, EC 6.1.1.7). Catalysed by alanyl-tRNA synthetase: alaS (A1G_07260).
L-Arginine => L-Arginyl-tRNA(Arg). ATP + L-Arginine + tRNA(Arg) <=> AMP + Diphosphate + L-Arginyl-tRNA(Arg) (R03646, EC 6.1.1.19). Catalysed by arginyl-tRNA synthetase: argS (A1G_00585).
L-Asparaginyl-tRNA(Asn) => L-Aspartyl-tRNA(Asn). L-Asparaginyl-tRNA(Asn) + L-Glutamate + Orthophosphate + ADP <=> L-Aspartyl-tRNA(Asn) + L-Glutamine + ATP + H2O (R04212, EC 6.3.5.6). Catalysed by aspartyl-tRNA(Asn)/glutamyl-tRNA(Gln) amidotransferase subunit A: gatA (A1G_01100); aspartyl-tRNA(Asn)/glutamyl-tRNA(Gln) amidotransferase subunit B: gatB (A1G_01095); aspartyl-tRNA(Asn)/glutamyl-tRNA(Gln) amidotransferase subunit C: gatC (A1G_01105).
L-Cysteine => L-Cysteinyl-tRNA(Cys). ATP + L-Cysteine + tRNA(Cys) <=> AMP + Diphosphate + L-Cysteinyl-tRNA(Cys) (R03650, EC 6.1.1.16). Catalysed by cysteinyl-tRNA synthetase: cysS (A1G_00675).
Glutaminyl-tRNA => L-Glutamyl-tRNA(Gln). Glutaminyl-tRNA + L-Glutamate + Orthophosphate + ADP <=> L-Glutamyl-tRNA(Gln) + L-Glutamine + ATP + H2O (R03905, EC 6.3.5.7). Catalysed by aspartyl-tRNA(Asn)/glutamyl-tRNA(Gln) amidotransferase subunit A: gatA; aspartyl-tRNA(Asn)/glutamyl-tRNA(Gln) amidotransferase subunit B: gatB; aspartyl-tRNA(Asn)/glutamyl-tRNA(Gln) amidotransferase subunit C: gatC.
Glycine => Glycyl-tRNA(Gly). ATP + Glycine + tRNA(Gly) <=> AMP + Diphosphate + Glycyl-tRNA(Gly) (R03654, EC 6.1.1.14). Catalysed by glycyl-tRNA synthetase alpha chain: glyQ (A1G_07215); glycyl-tRNA synthetase beta chain: glyS (A1G_07210).
L-Histidine => L-Histidyl-tRNA(His). ATP + L-Histidine + tRNA(His) <=> AMP + Diphosphate + L-Histidyl-tRNA(His) (R03655, EC 6.1.1.21). Catalysed by histidyl-tRNA synthetase: hisS (A1G_02350).
L-Isoleucine => L-Isoleucyl-tRNA(Ile). ATP + L-Isoleucine + tRNA(Ile) <=> AMP + Diphosphate + L-Isoleucyl-tRNA(Ile) (R03656, EC 6.1.1.5). Catalysed by isoleucyl-tRNA synthetase: A1G_05240.
L-Leucine => L-Leucyl-tRNA. ATP + L-Leucine + tRNA(Leu) <=> AMP + Diphosphate + L-Leucyl-tRNA (R03657, EC 6.1.1.4). Catalysed by leucyl-tRNA synthetase: leuS (A1G_03300).
L-Lysine => L-Lysyl-tRNA. ATP + L-Lysine + tRNA(Lys) <=> AMP + Diphosphate + L-Lysyl-tRNA (R03658, EC 6.1.1.6). Catalysed by lysyl-tRNA synthetase, class I: lysK (A1G_02865).
L-Methionine => L-Methionyl-tRNA. ATP + L-Methionine + tRNA(Met) <=> AMP + Diphosphate + L-Methionyl-tRNA (R03659, EC 6.1.1.10). Catalysed by methionyl-tRNA synthetase: A1G_05810.
L-Methionyl-tRNA + 10-Formyltetrahydrofolate <=> Tetrahydrofolate + N-Formylmethionyl-tRNA (R03940, EC 2.1.2.9). Catalysed by methionyl-tRNA formyltransferase: fmt (A1G_01600).
L-Phenylalanine => L-Phenylalanyl-tRNA(Phe). ATP + L-Phenylalanine + tRNA(Phe) <=> AMP + Diphosphate + L-Phenylalanyl-tRNA(Phe) (R03660, EC 6.1.1.20). Catalysed by phenylalanyl-tRNA synthetase alpha chain: pheS (A1G_03280); phenylalanyl-tRNA synthetase beta chain: pheT (A1G_03285).
L-Proline => L-Prolyl-tRNA(Pro). ATP + L-Proline + tRNA(Pro) <=> AMP + Diphosphate + L-Prolyl-tRNA(Pro) (R03661, EC 6.1.1.15). Catalysed by prolyl-tRNA synthetase: A1G_02995.
L-Serine => L-Seryl-tRNA(Ser). ATP + L-Serine + tRNA(Ser) <=> AMP + Diphosphate + L-Seryl-tRNA(Ser) (R03662, EC 6.1.1.11). Catalysed by seryl-tRNA synthetase: A1G_06665.
L-Threonine => L-Threonyl-tRNA(Thr). ATP + L-Threonine + tRNA(Thr) <=> AMP + Diphosphate + L-Threonyl-tRNA(Thr) (R03663, EC 6.1.1.3). Catalysed by threonyl-tRNA synthetase: thrS (A1G_01690).
L-Tryptophan => L-Tryptophanyl-tRNA(Trp). ATP + L-Tryptophan + tRNA(Trp) <=> AMP + Diphosphate + L-Tryptophanyl-tRNA(Trp) (R03664, EC 6.1.1.2). Catalysed by tryptophanyl-tRNA synthetase: A1G_04020.
L-Valine => L-Valyl-tRNA(Val). ATP + L-Valine + tRNA(Val) <=> AMP + Diphosphate + L-Valyl-tRNA(Val) (R03665, EC 6.1.1.9). Catalysed by valyl-tRNA synthetase: valS (A1G_05850).
L-Aspartate => L-Aspartyl-tRNA(Asp). tRNA(Asp) + L-Aspartate + ATP <=> L-Aspartyl-tRNA(Asp) + Diphosphate + AMP (R05577, EC 6.1.1.12). Catalysed by aspartyl-tRNA synthetase: aspS (A1G_01065).
L-Glutamate => L-Glutamyl-tRNA(Glu). tRNA(Glu) + L-Glutamate + ATP <=> L-Glutamyl-tRNA(Glu) + Diphosphate + AMP (R05578, EC 6.1.1.17). Catalysed by glutamyl-tRNA synthetase: gltX (A1G_02535), gltX (A1G_05305).
L-Serine => L-Seryl-tRNA(Sec). ATP + L-Serine + tRNA(Sec) <=> AMP + Diphosphate + L-Seryl-tRNA(Sec) (R08218, EC 6.1.1.11). Catalysed by seryl-tRNA synthetase: A1G_06665.

[Other genes on the map]
A1G_t07559: tRNA-Ala [K14218]
A1G_t07567: tRNA-Ala [K14218]
A1G_t07589: tRNA-Arg [K14219]
A1G_t07553: tRNA-Arg [K14219]
A1G_t07565: tRNA-Arg [K14219]
A1G_t07541: tRNA-Asn [K14220]
A1G_t07549: tRNA-Asp [K14221]
A1G_t07543: tRNA-Cys [K14222]
A1G_t07555: tRNA-Gln [K14223]
A1G_t07557: tRNA-Gln [K14223]
A1G_t07529: tRNA-Glu [K14224]
A1G_t07571: tRNA-Gly [K14225]
A1G_t07575: tRNA-Gly [K14225]
A1G_t07581: tRNA-His [K14226]
A1G_t07547: tRNA-Ile [K14227]
A1G_t07579: tRNA-Leu [K14228]
A1G_t07569: tRNA-Leu [K14228]
A1G_t07545: tRNA-Lys [K14229]
A1G_t07539: tRNA-Met [K14230]
A1G_t07533: tRNA-Met [K14230]
A1G_t07585: tRNA-Met [K14230]
A1G_t07527: tRNA-Phe [K14231]
A1G_t07587: tRNA-Pro [K14232]
A1G_t07551: tRNA-Ser [K14233]
A1G_t07563: tRNA-Ser [K14233]
A1G_t07583: tRNA-Ser [K14233]
A1G_t07537: tRNA-Thr [K14234]
A1G_t07593: tRNA-Thr [K14234]
A1G_t07531: tRNA-Thr [K14234]
A1G_t07535: tRNA-Trp [K14235]
A1G_t07577: tRNA-Tyr [K14236]
A1G_t07573: tRNA-Val [K14237]
A1G_t07561: tRNA-Val [K14237]

This pathway is Aminoacyl-tRNA biosynthesis - Rickettsia rickettsii Sheila Smith.
KEGG pathway rri00970
Class: Genetic Information Processing > Translation
